A KEGG organism pathway
Organism: Corynebacterium pseudotuberculosis FRC41 (Prokaryotes > Bacteria > Actinomycetota > Corynebacterium)
Derived from the reference map by orthology, which does not show that the pathway is active here.

Reaction sequence 1:
1. L-Serine <=> O-Acetyl-L-serine. L-Serine + Acetyl-CoA <=> O-Acetyl-L-serine + CoA (R00586, EC 2.3.1.30). Catalysed by serine O-acetyltransferase: cysE (CPFRC_08585).
2. O-Acetyl-L-serine + Hydrogen sulfide => L-Cysteine. O-Acetyl-L-serine + Hydrogen sulfide <=> L-Cysteine + Acetate (R00897, EC 2.5.1.47). Catalysed by cysteine synthase: cysK (CPFRC_08580).

Reaction sequence 2 (genes listed for only part of it):
1. L-Aspartate => 4-Phospho-L-aspartate. ATP + L-Aspartate <=> ADP + 4-Phospho-L-aspartate (R00480, EC 2.7.2.4). Catalysed by aspartate kinase: CPFRC_00880.
2. 4-Phospho-L-aspartate => L-Aspartate 4-semialdehyde. L-Aspartate 4-semialdehyde + Orthophosphate + NADP+ <=> 4-Phospho-L-aspartate + NADPH + H+ (R02291, EC 1.2.1.11). Catalysed by aspartate-semialdehyde dehydrogenase: CPFRC_00890.
3. L-Aspartate 4-semialdehyde <=> L-Homoserine. L-Homoserine + NAD+ <=> L-Aspartate 4-semialdehyde + NADH + H+ (R01773, EC 1.1.1.3). Catalysed by homoserine dehydrogenase: CPFRC_04190. Alternatively: L-Homoserine + NADP+ <=> L-Aspartate 4-semialdehyde + NADPH + H+ (R01775, EC 1.1.1.3). Catalysed by homoserine dehydrogenase: CPFRC_04190.
4. L-Homoserine <=> O-Succinyl-L-homoserine. Reaction R01777. No gene is listed for this step.
5. O-Succinyl-L-homoserine => L-Cystathionine. Reaction R03260. No gene is listed for this step.
6. From the product of step 3: L-Homoserine => O-Phospho-L-homoserine. ATP + L-Homoserine <=> ADP + O-Phospho-L-homoserine (R01771, EC 2.7.1.39). Catalysed by homoserine kinase: CPFRC_04195.
7. O-Phospho-L-homoserine => L-Cystathionine. Reaction R13363. No gene is listed for this step.
8. L-Cystathionine => L-Homocysteine. Reaction R01286. No gene is listed for this step.
9. L-Homocysteine => L-Methionine. 5-Methyltetrahydrofolate + L-Homocysteine <=> Tetrahydrofolate + L-Methionine (R00946, EC 2.1.1.13). Catalysed by 5-methyltetrahydrofolate--homocysteine methyltransferase: metH (CPFRC_05285).

Reaction sequence 3 (genes listed for only part of it):
1. L-Methionine => S-Adenosyl-L-methionine. Orthophosphate + Diphosphate + S-Adenosyl-L-methionine <=> ATP + L-Methionine + H2O (R00177, EC 2.5.1.6). Catalysed by S-adenosylmethionine synthetase: CPFRC_05660.
2. S-Adenosyl-L-methionine => S-Adenosyl-L-homocysteine. Reaction R04858. No gene is listed for this step.
3. S-Adenosyl-L-homocysteine => L-Homocysteine. S-Adenosyl-L-homocysteine + H2O <=> Adenosine + L-Homocysteine (R00192, EC 3.13.2.1). Catalysed by adenosylhomocysteinase: CPFRC_02585.
4. L-Serine + L-Homocysteine => L-Cystathionine. L-Serine + L-Homocysteine <=> L-Cystathionine + H2O (R01290, EC 4.2.1.22). Catalysed by cystathionine beta-synthase: CPFRC_03115.

Further reactions:
- 5'-Methylthioadenosine => S-Methyl-5-thio-D-ribose 1-phosphate. 5'-Methylthioadenosine + Orthophosphate <=> Adenine + S-Methyl-5-thio-D-ribose 1-phosphate (R01402, EC 2.4.2.28). Catalysed by purine-nucleoside/S-methyl-5'-thioadenosine phosphorylase / adenosine deaminase: pgeF (CPFRC_07005).
- 2-Oxobutanoate <=> (S)-2-Aminobutanoate. (S)-2-Aminobutanoate + 2-Oxoglutarate <=> 2-Oxobutanoate + L-Glutamate (R10991, EC 2.6.1.42). Catalysed by branched-chain amino acid aminotransferase: CPFRC_07220.
- Mercaptopyruvate => 3-Mercaptolactate. 3-Mercaptolactate + NAD+ <=> Mercaptopyruvate + NADH + H+ (R03104, EC 1.1.1.27). Catalysed by L-lactate dehydrogenase: CPFRC_01545, CPFRC_10075.
- Mercaptopyruvate => Pyruvate. Mercaptopyruvate + Thioredoxin <=> Hydrogen sulfide + Pyruvate + Thioredoxin disulfide (R03105, EC 2.8.1.2). Catalysed by thiosulfate/3-mercaptopyruvate sulfurtransferase: CPFRC_02425, CPFRC_09440.
- L-Serine => Dehydroalanine. L-Serine <=> Dehydroalanine + H2O (R00590, EC 4.3.1.17). Catalysed by L-serine dehydratase: CPFRC_01870, CPFRC_05840.
- O-Phospho-L-serine <=> 3-Phosphonooxypyruvate. O-Phospho-L-serine + 2-Oxoglutarate <=> 3-Phosphonooxypyruvate + L-Glutamate (R04173, EC 2.6.1.52). Catalysed by phosphoserine aminotransferase: serC (CPFRC_03045).
- 3-Phosphonooxypyruvate <=> 3-Phospho-D-glycerate. 3-Phospho-D-glycerate + NAD+ <=> 3-Phosphonooxypyruvate + NADH + H+ (R01513, EC 1.1.1.95). Catalysed by D-3-phosphoglycerate dehydrogenase / 2-oxoglutarate reductase: CPFRC_04500.
- O-Phospho-L-serine => L-Cysteine. O-Phospho-L-serine + Hydrogen sulfide <=> L-Cysteine + Orthophosphate (R07274, EC 2.5.1.47). Catalysed by cysteine synthase: cysK.
- (2R)-3-Sulfolactate <=> 3-Sulfopyruvate. (2R)-3-Sulfolactate + NAD+ <=> 3-Sulfopyruvate + NADH + H+ (R07136, EC 1.1.1.37). Catalysed by malate dehydrogenase: CPFRC_08030.

The pathway described above: Cysteine and methionine metabolism - Corynebacterium pseudotuberculosis FRC41
KEGG pathway cpu00270
Class: Metabolism > Amino acid metabolism

Cysteine and methionine are sulfur-containing amino acids. Cysteine is synthesized from serine through different pathways in different organism groups. In bacteria and plants, cysteine is converted from serine (via acetylserine) by transfer of hydrogen sulfide. In animals, methionine-derived homocysteine is used as sulfur source and its condensation product with serine (cystathionine) is converted to cysteine. Cysteine is metabolized to pyruvate in multiple routes. Methionine is an essential amino acid, which animals cannot synthesize. In bacteria and plants, methionine is synthesized from aspartate. S-Adenosylmethionine (SAM), synthesized from methionine and ATP, is a methyl group donor in many important transfer reactions including DNA methylation for regulation of gene expression. SAM may also be used to regenerate methionine in the methionine salvage pathway.

Modules complete in this genome:
- Cysteine biosynthesis, serine => cysteine (M00021)
